Cardiolipin Biosynthesis CL(13:0/i-13:0/i-15:0/a-17:0) (SMP0197278)

Organism: Homo sapiens
Category: Metabolic

Summary:
Cardiolipin (CL) is an important component of the inner mitochondrial membrane where it constitutes about 20% of the total lipid composition. It is essential for the optimal function of numerous enzymes that are involved in mitochondrial energy metabolism (Wikipedia). Cardiolipin biosynthesis occurs mainly in the mitochondria, but there also exists an alternative synthesis route for CDP-diacylglycerol that takes place in the endoplasmic reticulum. This second route may supplement this pathway. All membrane-localized enzymes are coloured dark green in the image. First, dihydroxyacetone phosphate (or glycerone phosphate) from glycolysis is used by the cytosolic enzyme glycerol-3-phosphate dehydrogenase [NAD(+)] to synthesize sn-glycerol 3-phosphate. Second, the mitochondrial outer membrane enzyme glycerol-3-phosphate acyltransferase esterifies an acyl-group to the sn-1 position of sn-glycerol 3-phosphate to form 1-acyl-sn-glycerol 3-phosphate (lysophosphatidic acid or LPA). Third, the enzyme 1-acyl-sn-glycerol-3-phosphate acyltransferase converts LPA into phosphatidic acid (PA or 1,2-diacyl-sn-glycerol 3-phosphate) by esterifying an acyl-group to the sn-2 position of the glycerol backbone. PA is then transferred to the inner mitochondrial membrane to continue cardiolipin synthesis. Fourth, magnesium-dependent phosphatidate cytidylyltransferase catalyzes the conversion of PA into CDP-diacylglycerol. Fifth, CDP-diacylglycerol--glycerol-3-phosphate 3-phosphatidyltransferase synthesizes phosphatidylglycerophosphate (PGP). Sixth, phosphatidylglycerophosphatase and protein-tyrosine phosphatase dephosphorylates PGP to form phosphatidylglycerol (PG). Last, cardiolipin synthase catalyzes the synthesis of cardiolipin by transferring a phosphatidyl group from a second CDP-diacylglycerol to PG. It requires a divalent metal cation cofactor.

Reactions among these elements:
1. Dihydroxyacetone phosphate + NADH => Glycerol 3-phosphate + NAD; catalyst: Glycerol-3-phosphate dehydrogenase [NAD(+)], cytoplasmic (GPD1)

Proteins:
Glycerol-3-phosphate dehydrogenase [NAD(+)], cytoplasmic (GPD1, P21695); 1-Acyl-sn-glycerol-3-phosphate acyltransferase epsilon (AGPAT5, Q9NUQ2); Phosphatidate cytidylyltransferase 2 (CDS2, O95674); CDP-diacylglycerol--glycerol-3-phosphate 3-phosphatidyltransferase, mitochondrial (PGS1, Q32NB8); Phosphatidylglycerophosphatase and protein-tyrosine phosphatase 1 (PTPMT1, Q8WUK0); Cardiolipin synthase (CRLS1, Q9UJA2); Glycerol-3-phosphate acyltransferase

Genes in the diagram:
GPAM

Metabolites:
CDP-DG(i-15:0/a-17:0); Coenzyme A; Cytidine monophosphate; Cytidine triphosphate; Dihydroxyacetone phosphate; Glycerol 3-phosphate; Hydrogen Ion; Isotridecanoyl-CoA; NAD; NADH; PG(16:0/16:0); Phosphate; Pyrophosphate; Tridecanoyl-CoA; Water

References:
PMID 16678169, PMID 21173190, PMID 22409430, PMID 18238778, PMID 24549054, PMID 7772607, PMID 14702039, PMID 17974005